One subsystem of output_orthofinder_from_CFT073 (PaulineGHG/aucomana), a genome-scale metabolic model of an organism or community that the file does not name: 4 reactions and 4 genes.

reaction | equation | compartment | EC | gene rule | PMID
3,4-dihydroxy-2-butanone 4-phosphate synthase | D-ribulose 5-phosphate => H+ + formate + 1-deoxy-L-glycero-tetrulose 4-phosphate | cytosol | - | SF3081 | -
6,7-dimethyl-8-ribityllumazine synthase | 5-amino-6-(D-ribitylamino)uracil + 1-deoxy-L-glycero-tetrulose 4-phosphate => H+ + 6,7-dimethyl-8-(1-D-ribityl)lumazine + phosphate + 2 H2O | cytosol | - | SF0352 | -
Riboflavin synthase alpha chain | H+ + 2 6,7-dimethyl-8-(1-D-ribityl)lumazine => 5-amino-6-(D-ribitylamino)uracil + riboflavin | cytosol | - | (SF1690) or (SF0352) | -
GTP cyclohydrolase II | 3 H2O + GTP => 2 H+ + diphosphate + 2,5-diamino-6-(5-phospho-D-ribosylamino)pyrimidin-4(3H)-one + formate | cytosol | - | SF1281 | -

Genes: SF3081, SF1281, SF0352, SF1690

Subsystem: flavin biosynthesis I (bacteria and plants)